Aminobenzoate degradation in Gardnerella vaginalis
Subsystem of 2702.149 (emmamglass/bacterialvaginosis_interactions), a genome-scale metabolic model of Gardnerella vaginalis. It holds 4 reactions and 4 genes.
The model file names no subsystems; reactions are grouped by the subsystem or pathway that their identifiers have in BiGG, VMH, KEGG or MetaCyc, so a group may be only a fragment of its pathway.
Identifiers like vei:Veis_0353 are KEGG genes, often of other species, which seem to stand in for this genome's matching genes.

1. nitrosobenzene:NADP+ oxidoreductase (rxn31962_c), EC 1.7.1.-
   Nitrobenzol + NADPH + H+ <=> Nitrosobenzene + H2O + NADP  (cytosol)
   Genes: ag:AAK26512

2. hydroxylaminobenzene:NADP+ oxidoreductase (rxn32220_c), EC 1.7.1.-
   NADPH + H+ + Nitrosobenzene <=> N-Hydroxyarylamine + NADP  (cytosol)
   Genes: ag:AAK26512

3. Acylamide aminohydrolase (rxn03869_c), EC 3.5.1.4
   Benzamide + H2O => Benzoate + NH3  (cytosol)
   Genes: vei:Veis_0353 or lagg:B0E33_10030

4. vanillin:NAD oxidoreductase (rxn03969_c), EC 1.2.1.67
   Vanillin + H2O + NAD <=> Vanillate + NADH + 2 H+  (cytosol)
   Genes: phr:C6569_00880

Genes: ag:AAK26512, vei:Veis_0353, lagg:B0E33_10030, phr:C6569_00880